One subsystem of SRR9275248.asm1 (Gibbons-Lab/2021_microbiome_course_data), a genome-scale metabolic model of an organism or community that the file does not name: 8 reactions and 3 genes.
The model file names no subsystems; reactions are grouped by the subsystem or pathway that their identifiers have in BiGG, VMH, KEGG or MetaCyc, so a group may be only a fragment of its pathway.

1. HMEDS
   2-C-methyl-D-erythritol 2,4-cyclodiphosphate + 2 Reduced ferredoxin -> 2 Oxidized ferredoxin + H2O + Hmbpp c  (cytosol)
   Genes: k141_15_9

2. HMEDR
   2 H+ + Hmbpp c + NADH -> H2O + Isopentenyl diphosphate + NAD+  (cytosol)
   Genes: k141_28_197

3. DCPDPS
   Farnesyl diphosphate + 7 Isopentenyl diphosphate -> (E,E,E,E,E,E,E,Z,Z) Decaprenyl diphosphate + 7 Diphosphate  (cytosol)

4. UDPDPS2
   (E,E,E,E,E,E,E,Z,Z) Decaprenyl diphosphate + Isopentenyl diphosphate + H+ -> Diphosphate + Undecaprenyl diphosphate  (cytosol)
   Genes: k141_15_6

5. Decaprenyl synthase, EC 2.5.1.91
   Farnesyl diphosphate + 7 Isopentenyl diphosphate -> All trans Decaprenyl diphosphate + 7 Diphosphate  (cytosol)
   Genes: k141_15_6

6. Undecaprenyl-diphosphate synthase
   All trans Decaprenyl diphosphate + Isopentenyl diphosphate + H+ -> Diphosphate + Undecaprenyl diphosphate  (cytosol)
   Genes: k141_15_6

7. IPDPUDCT
   Geranylgeranyl diphosphate + 7 Isopentenyl diphosphate + H+ -> 7 Diphosphate + Undecaprenyl diphosphate  (cytosol)
   Genes: k141_15_6

8. 2C-methyl-D-erythritol 2,4 cyclodiphosphate dehydratase
   2-C-methyl-D-erythritol 2,4-cyclodiphosphate + H+ -> 1-hydroxy-2-methyl-2-(E)-butenyl 4-diphosphate + H2O  (cytosol)
   Genes: k141_15_9

Genes: k141_15_6, k141_28_197, k141_15_9

Subsystem: Polyprenyl Metabolism